Pathway: Biosynthesis of nucleotide sugars - Lactococcus lactis subsp. lactis KLDS 4.0325
KEGG pathway lld01250
Organism: Lactococcus lactis subsp. lactis KLDS 4.0325 (Prokaryotes > Bacteria > Bacilli > Lactococcus)
Genes are placed on KEGG's reference pathway by orthology. The organism may not use every step.
Class: Pathway map

[UDP-MurNAc biosynthesis, Fru-6P => UDP-MurNAc (module M00995, complete in this genome)]
(1) D-Fructose 6-phosphate => D-Glucosamine 6-phosphate. L-Glutamine + D-Fructose 6-phosphate <=> L-Glutamate + D-Glucosamine 6-phosphate (R00768, EC 2.6.1.16). Catalysed by glutamine---fructose-6-phosphate transaminase (isomerizing): glmS (P620_05750).
(2) D-Glucosamine 6-phosphate => alpha-D-Glucosamine 1-phosphate. alpha-D-Glucosamine 1-phosphate <=> D-Glucosamine 6-phosphate (R02060, EC 5.4.2.10). Catalysed by phosphoglucosamine mutase: P620_02655.
(3) alpha-D-Glucosamine 1-phosphate => N-Acetyl-alpha-D-glucosamine 1-phosphate. Acetyl-CoA + alpha-D-Glucosamine 1-phosphate <=> CoA + N-Acetyl-alpha-D-glucosamine 1-phosphate (R05332, EC 2.3.1.157). Catalysed by bifunctional UDP-N-acetylglucosamine pyrophosphorylase / glucosamine-1-phosphate N-acetyltransferase: glmU (P620_10620).
(4) N-Acetyl-alpha-D-glucosamine 1-phosphate => UDP-N-acetyl-alpha-D-glucosamine. UTP + N-Acetyl-alpha-D-glucosamine 1-phosphate <=> Diphosphate + UDP-N-acetyl-alpha-D-glucosamine (R00416, EC 2.7.7.23). Catalysed by bifunctional UDP-N-acetylglucosamine pyrophosphorylase / glucosamine-1-phosphate N-acetyltransferase: glmU.
(5) UDP-N-acetyl-alpha-D-glucosamine => UDP-N-acetyl-3-(1-carboxyvinyl)-D-glucosamine. Phosphoenolpyruvate + UDP-N-acetyl-alpha-D-glucosamine <=> UDP-N-acetyl-3-(1-carboxyvinyl)-D-glucosamine + Orthophosphate (R00660, EC 2.5.1.7). Catalysed by UDP-N-acetylglucosamine 1-carboxyvinyltransferase: P620_02000, murA (P620_03070).
(6) UDP-N-acetyl-3-(1-carboxyvinyl)-D-glucosamine => UDP-N-acetylmuramate. UDP-N-acetylmuramate + NAD+ <=> UDP-N-acetyl-3-(1-carboxyvinyl)-D-glucosamine + NADH + H+ (R03191, EC 1.3.1.98). Catalysed by UDP-N-acetylmuramate dehydrogenase: murB (P620_06295). Alternatively: UDP-N-acetylmuramate + NADP+ <=> UDP-N-acetyl-3-(1-carboxyvinyl)-D-glucosamine + NADPH + H+ (R03192, EC 1.3.1.98). Catalysed by UDP-N-acetylmuramate dehydrogenase: murB.

[dTDP-L-Rha biosynthesis, Glc-1P => dTDP-L-Rha (module M00793, complete in this genome)]
(1) D-Glucose 1-phosphate => dTDP-glucose. dTTP + D-Glucose 1-phosphate <=> Diphosphate + dTDP-glucose (R02328, EC 2.7.7.24). Catalysed by glucose-1-phosphate thymidylyltransferase: rfbA (P620_01290).
(2) dTDP-glucose => dTDP-4-oxo-6-deoxy-D-glucose. dTDP-glucose <=> dTDP-4-oxo-6-deoxy-D-glucose + H2O (R06513, EC 4.2.1.46). Catalysed by dTDP-glucose 4,6-dehydratase: rfbB (P620_01310).
(3) dTDP-4-oxo-6-deoxy-D-glucose <=> dTDP-4-dehydro-beta-L-rhamnose (R06514, EC 5.1.3.13). Catalysed by dTDP-4-dehydrorhamnose 3,5-epimerase: P620_01300.
(4) dTDP-4-dehydro-beta-L-rhamnose => dTDP-L-rhamnose. dTDP-L-rhamnose + NADP+ <=> dTDP-4-dehydro-beta-L-rhamnose + NADPH + H+ (R02777, EC 1.1.1.133). Catalysed by dTDP-4-dehydrorhamnose reductase: rfbD (P620_01325).

[UDP-Gal biosynthesis, Gal => UDP-Gal (module M00554, complete in this genome)]
(1) alpha-D-Galactose => alpha-D-Galactose 1-phosphate. ATP + alpha-D-Galactose <=> ADP + alpha-D-Galactose 1-phosphate (R01092, EC 2.7.1.6). Catalysed by galactokinase: P620_11455.
(2) alpha-D-Galactose 1-phosphate => UDP-alpha-D-galactose. UDP-glucose + alpha-D-Galactose 1-phosphate <=> D-Glucose 1-phosphate + UDP-alpha-D-galactose (R00955, EC 2.7.7.12). Catalysed by UDPglucose--hexose-1-phosphate uridylyltransferase: P620_11450.

[UDP-Glc biosynthesis, Glc => UDP-Glc (module M00549, partly present)]
(1) alpha-D-Glucose => alpha-D-Glucose 6-phosphate. ATP + alpha-D-Glucose <=> ADP + alpha-D-Glucose 6-phosphate (R01786, EC 2.7.1.2). Catalysed by glucokinase: P620_11780.
(2) alpha-D-Glucose 6-phosphate => D-Glucose 1-phosphate. Reaction R00959. No gene is listed for this step.
(3) D-Glucose 1-phosphate => UDP-glucose. UTP + D-Glucose 1-phosphate <=> Diphosphate + UDP-glucose (R00289, EC 2.7.7.9). Catalysed by UTP--glucose-1-phosphate uridylyltransferase: galU (P620_07665).

[Further reactions]
D-Fructose 6-phosphate <=> D-Mannose 6-phosphate. D-Mannose 6-phosphate <=> D-Fructose 6-phosphate (R00772, EC 5.3.1.8). Catalysed by mannose-6-phosphate isomerase: manA (P620_04220).
GDP-4-dehydro-6-deoxy-D-mannose => GDP-4-amino-4,6-dideoxy-alpha-D-mannose. GDP-4-amino-4,6-dideoxy-alpha-D-mannose + 2-Oxoglutarate <=> GDP-4-dehydro-6-deoxy-D-mannose + L-Glutamate (R10460, EC 2.6.1.102). Catalysed by perosamine synthetase: P620_06640.
UDP-glucose => UDP-glucuronate. UDP-glucose + H2O + 2 NAD+ <=> UDP-glucuronate + 2 NADH + 2 H+ (R00286, EC 1.1.1.22). Catalysed by UDPglucose 6-dehydrogenase: P620_06670, P620_14690.
UDP-glucose <=> UDP-alpha-D-galactose (R00291, EC 5.1.3.2). Catalysed by UDP-glucose 4-epimerase: P620_00515, P620_01380, galE (P620_11435).
D-Glucose 1-phosphate => ADP-glucose. ATP + D-Glucose 1-phosphate <=> Diphosphate + ADP-glucose (R00948, EC 2.7.7.27). Catalysed by glucose-1-phosphate adenylyltransferase: P620_03825, glgD (P620_03830).
alpha-D-Glucose 6-phosphate <=> D-Fructose 6-phosphate (R13199, EC 5.3.1.9). Catalysed by glucose-6-phosphate isomerase: P620_12735.
D-Fructose => D-Fructose 6-phosphate. ATP + D-Fructose <=> ADP + D-Fructose 6-phosphate (R00760, EC 2.7.1.4). Catalysed by fructokinase: P620_08150.

[Modules complete in this genome]
UDP-Gal biosynthesis, Gal => UDP-Gal (M00554)
dTDP-L-Rha biosynthesis, Glc-1P => dTDP-L-Rha (M00793)
UDP-GlcNAc biosynthesis, prokaryotes, Fru-6P => UDP-GlcNAc (M00909)
UDP-MurNAc biosynthesis, Fru-6P => UDP-MurNAc (M00995)
